# Metabolic pathways - Rodentibacter pneumotropicus (part 4 of 5)
KEGG pathway rpne01100
Organism: Rodentibacter pneumotropicus (Prokaryotes > Bacteria > other Gammaproteobacteria > Rodentibacter)
The steps and any description are KEGG's general ones. This genome's genes are matched to them by orthology.

Further reactions:
  L-Serine <=> Pyruvate. L-Serine <=> Pyruvate + Ammonia (R00220, EC 4.3.1.17). Catalysed by L-serine dehydratase: sdaA_1 (NCTC8284_01189), sdaA_3 (NCTC8284_01191).
  3-Aminopropanal <=> beta-Alanine. 3-Aminopropanal + NAD+ + H2O <=> beta-Alanine + NADH + H+ (R00904, EC 1.2.1.3). Catalysed by aldehyde dehydrogenase (NAD+): hpcC_2.
  8-Amino-7-(carboxyamino)nonanoate <=> Dethiobiotin. 8-Amino-7-(carboxyamino)nonanoate + ATP <=> Dethiobiotin + ADP + Orthophosphate (R12934, EC 6.3.3.3). Catalysed by dethiobiotin synthetase: bioD2_2.
  dTDP-glucose <=> dTDP-4-oxo-6-deoxy-D-glucose. dTDP-glucose <=> dTDP-4-oxo-6-deoxy-D-glucose + H2O (R06513, EC 4.2.1.46). Catalysed by dTDP-glucose 4,6-dehydratase: rffG_1 (NCTC8284_01173).
  Decaprenol phosphate + UDP-N-acetyl-D-glucosamine <=> GlcNAc-pyrophosphoryldecaprenol. UDP-N-acetyl-D-glucosamine + Decaprenol phosphate <=> UMP + GlcNAc-pyrophosphoryldecaprenol (R12075, EC 2.7.8.35). Catalysed by UDP-GlcNAc:undecaprenyl-phosphate/decaprenyl-phosphate GlcNAc-1-phosphate transferase: wecA_1 (NCTC8284_02923), wecA_2 (NCTC8284_02924).
  1D-myo-Inositol 3-phosphate <=> myo-Inositol. 1D-myo-Inositol 3-phosphate + H2O <=> myo-Inositol + Orthophosphate (R01187, EC 3.1.3.25). Catalysed by myo-inositol-1(or 4)-monophosphatase: suhB (NCTC8284_02675).
  N4-Acetylaminobutanal <=> 4-Acetamidobutanoate. N4-Acetylaminobutanal + NAD+ + H2O <=> 4-Acetamidobutanoate + NADH + H+ (R05050, EC 1.2.1.3). Catalysed by aldehyde dehydrogenase (NAD+): hpcC_2.
  (S)-Malate <=> Pyruvate + CO2. (S)-Malate + NADP+ <=> Pyruvate + CO2 + NADPH + H+ (R00216, EC 1.1.1.40). Catalysed by malate dehydrogenase (oxaloacetate-decarboxylating)(NADP+): maeB_2 (NCTC8284_03272).
  Dihydrolipoylprotein <=> Lipoylprotein. Dihydrolipoylprotein + NAD+ <=> Lipoylprotein + NADH + H+ (R03815, EC 1.8.1.4). Catalysed by dihydrolipoyl dehydrogenase: lpd.
  UDP-alpha-D-galactose <=> UDP-glucose. UDP-glucose <=> UDP-alpha-D-galactose (R00291, EC 5.1.3.2). Catalysed by UDP-glucose 4-epimerase: galE_1 (NCTC8284_01085).
  1-Acyl-sn-glycerol 3-phosphate <=> Phosphatidate. Phosphatidate + CoA <=> 1-Acyl-sn-glycerol 3-phosphate + Acyl-CoA (R02241, EC 2.3.1.51). Catalysed by 1-acyl-sn-glycerol-3-phosphate acyltransferase: plsC (NCTC8284_03932).
  2,5-Dioxopentanoate <=> 2-Oxoglutarate. 2,5-Dioxopentanoate + NADP+ + H2O <=> 2-Oxoglutarate + NADPH + H+ (R00264, EC 1.2.1.3). Catalysed by aldehyde dehydrogenase (NAD+): hpcC_2.
  (S)-1-Pyrroline-5-carboxylate <=> L-Proline. L-Proline + NAD+ <=> (S)-1-Pyrroline-5-carboxylate + NADH + H+ (R01248, EC 1.5.1.2). Catalysed by pyrroline-5-carboxylate reductase: proC.
  L-Arogenate <=> L-Phenylalanine. L-Arogenate <=> L-Phenylalanine + H2O + CO2 (R00691, EC 4.2.1.51). Catalysed by chorismate mutase / prephenate dehydratase: pheA_2.
  N-Acetyl-D-glucosamine <=> N-Acetyl-D-glucosamine 6-phosphate. ATP + N-Acetyl-D-glucosamine <=> ADP + N-Acetyl-D-glucosamine 6-phosphate (R01201, EC 2.7.1.59). Catalysed by N-acetylglucosamine kinase: nagK (NCTC8284_03283).
  Nitrite <=> Ammonia. Ammonia + 2 H2O + 6 Ferricytochrome c <=> Nitrite + 6 Ferrocytochrome c + 6 H+ (R05712, EC 1.7.2.2). Catalysed by nitrite reductase (cytochrome c-552): nrfA (NCTC8284_03424).
  Starch <=> D-Glucose 1-phosphate. Starch + Orthophosphate <=> Amylose + D-Glucose 1-phosphate (R02111, EC 2.4.1.1). Catalysed by glycogen phosphorylase: glgP_3 (NCTC8284_02378), glgP_6 (NCTC8284_03367); glycogen debranching enzyme: glgX_2 (NCTC8284_03374).
  Hexadecanoic acid <=> Palmitoyl-CoA. ATP + Hexadecanoic acid + CoA <=> AMP + Palmitoyl-CoA + Diphosphate (R01280, EC 6.2.1.3). Catalysed by long-chain-fatty-acid---CoA ligase: fadD_5 (NCTC8284_01511), NCTC8284_03361.
  D-Ribose 5-phosphate <=> 5-Phospho-alpha-D-ribose 1-diphosphate. ATP + D-Ribose 5-phosphate <=> AMP + 5-Phospho-alpha-D-ribose 1-diphosphate (R01049, EC 2.7.6.1). Catalysed by ribose-phosphate pyrophosphokinase: prs_2 (NCTC8284_01766).
  2-Oxoadipate <=> Glutaryl-CoA. 2-Oxoadipate + CoA + NAD+ <=> Glutaryl-CoA + CO2 + NADH + H+ (R01933, EC 1.2.1.-). Catalysed by dihydrolipoyl dehydrogenase: lpd; 2-oxoglutarate dehydrogenase E2 component (dihydrolipoamide succinyltransferase): sucB_2.
  Malonyl-[acyl-carrier protein] + Hexadecanoyl-[acp] <=> 3-Oxostearoyl-[acp]. Hexadecanoyl-[acp] + Malonyl-[acyl-carrier protein] <=> 3-Oxostearoyl-[acp] + Acyl-carrier protein + CO2 (R07762, EC 2.3.1.41). Catalysed by 3-oxoacyl-[acyl-carrier-protein] synthase I: fabB.
  3-Oxostearoyl-[acp] <=> (3R)-3-Hydroxyoctadecanoyl-[acyl-carrier protein]. 3-Oxostearoyl-[acp] + NADPH + H+ <=> (3R)-3-Hydroxyoctadecanoyl-[acyl-carrier protein] + NADP+ (R07763, EC 1.1.1.100). Catalysed by 3-oxoacyl-[acyl-carrier protein] reductase: fabG_1.
  (3R)-3-Hydroxyoctadecanoyl-[acyl-carrier protein] <=> (2E)-Octadecenoyl-[acp]. (3R)-3-Hydroxyoctadecanoyl-[acyl-carrier protein] <=> (2E)-Octadecenoyl-[acp] + H2O (R07764, EC 2.3.1.-, 4.2.1.-). Catalysed by 3-hydroxyacyl-[acyl-carrier-protein] dehydratase: fabZ.
  CoA <=> Acyl-carrier protein. CoA + Apo-[acyl-carrier protein] <=> Adenosine 3',5'-bisphosphate + Acyl-carrier protein (R01625, EC 2.7.8.-). Catalysed by 4'-phosphopantetheinyl transferase: NCTC8284_03334.
  Pantetheine 4'-phosphate <=> Dephospho-CoA. Dephospho-CoA + H2O <=> Pantetheine 4'-phosphate + AMP (R03036, EC 3.6.1.9). Catalysed by nucleoside triphosphate diphosphatase: mazG_1 (NCTC8284_00085).
  Butanoyl-CoA <=> Acetoacetyl-CoA. Butanoyl-CoA + Acetoacetate <=> Butanoic acid + Acetoacetyl-CoA (R01365, EC 2.8.3.9). Catalysed by acetate CoA/acetoacetate CoA-transferase alpha subunit: atoD (NCTC8284_03595); acetate CoA/acetoacetate CoA-transferase beta subunit: atoA_1 (NCTC8284_03596).
  Acetoacetyl-CoA <=> Acetoacetate. Acetoacetyl-CoA + Acetate <=> Acetoacetate + Acetyl-CoA (R01359, EC 2.8.3.8). Catalysed by acetate CoA/acetoacetate CoA-transferase alpha subunit: atoD; acetate CoA/acetoacetate CoA-transferase beta subunit: atoA_1.
  Fumarate <=> L-Aspartate. L-Aspartate <=> Fumarate + Ammonia (R00490, EC 4.3.1.1). Catalysed by aspartate ammonia-lyase: aspA (NCTC8284_03891).
  L-Glutamate <=> D-Glutamate (R00260, EC 5.1.1.3). Catalysed by glutamate racemase: murI (NCTC8284_03349).
  (4R)-4-Hydroxy-2-oxoglutarate <=> L-erythro-4-Hydroxyglutamate. L-erythro-4-Hydroxyglutamate + 2-Oxoglutarate <=> (4R)-4-Hydroxy-2-oxoglutarate + L-Glutamate (R05052, EC 2.6.1.1). Catalysed by aspartate aminotransferase: aspC_2.
  Pyridoxine <=> Pyridoxine phosphate. ATP + Pyridoxine <=> ADP + Pyridoxine phosphate (R01909, EC 2.7.1.35). Catalysed by pyridoxine kinase: pdxY_1 (NCTC8284_01261).
  Ammonia <=> Carbamoyl phosphate. ATP + Ammonia + HCO3- <=> ADP + Carbamoyl phosphate + H2O (R00150, EC 2.7.2.2). Catalysed by carbamate kinase: arcC1 (NCTC8284_01193).
  Acetaldehyde <=> Acetate. Acetaldehyde + NAD+ + H2O <=> Acetate + NADH + H+ (R00710, EC 1.2.1.3). Catalysed by aldehyde dehydrogenase (NAD+): hpcC_2.
  (R)-Lactate <=> Methylglyoxal. (R)-Lactate <=> Methylglyoxal + H2O (R09796, EC 4.2.1.130). Catalysed by D-lactate dehydratase / protein deglycase: hchA (NCTC8284_03882).
  Pyruvate <=> Acetyl-CoA. Pyruvate + CoA + NAD+ <=> Acetyl-CoA + CO2 + NADH + H+ (R00209, EC 1.2.1.104). Catalysed by pyruvate dehydrogenase E1 component: aceE_1 (NCTC8284_02776); dihydrolipoyl dehydrogenase: lpd; pyruvate dehydrogenase E2 component (dihydrolipoyllysine-residue acetyltransferase): aceF (NCTC8284_02775).
  Pyruvate <=> Acetyl-CoA. Acetyl-CoA + Formate <=> CoA + Pyruvate (R00212, EC 2.3.1.54). Catalysed by formate C-acetyltransferase: pflB_1 (NCTC8284_03639).
  Pyruvate <=> (R)-Lactate. (R)-Lactate + NAD+ <=> Pyruvate + NADH + H+ (R00704, EC 1.1.1.28). Catalysed by D-lactate dehydrogenase (quinone): dld_1 (NCTC8284_01089).
  L-Cysteate <=> 3-Sulfopyruvate. L-Cysteate + 2-Oxoglutarate <=> 3-Sulfopyruvate + L-Glutamate (R02433, EC 2.6.1.1). Catalysed by aspartate aminotransferase: aspC_2.
  D-Alanine <=> D-Alanyl-D-alanine. ATP + 2 D-Alanine <=> ADP + Orthophosphate + D-Alanyl-D-alanine (R01150, EC 6.3.2.4). Catalysed by D-alanine-D-alanine ligase: ddlB_1 (NCTC8284_03140).
  3-Sulfinylpyruvate <=> 3-Sulfino-L-alanine. 3-Sulfino-L-alanine + 2-Oxoglutarate <=> 3-Sulfinylpyruvate + L-Glutamate (R02619, EC 2.6.1.1). Catalysed by aspartate aminotransferase: aspC_2.
  L-Cysteine + [Enzyme]-cysteine <=> [Enzyme]-S-sulfanylcysteine. [Enzyme]-cysteine + L-Cysteine <=> [Enzyme]-S-sulfanylcysteine + L-Alanine (R07460, EC 2.8.1.7). Catalysed by cysteine desulfurase: iscS (NCTC8284_01323).
  Pyruvate <=> (R)-Lactate. (R)-Lactate + Quinone <=> Pyruvate + Hydroquinone (R11591, EC 1.1.5.12). Catalysed by D-lactate dehydrogenase (quinone): dld_1.
  Mercaptopyruvate <=> L-Cysteine. L-Cysteine + 2-Oxoglutarate <=> Mercaptopyruvate + Glutamate (R00896, EC 2.6.1.1). Catalysed by aspartate aminotransferase: aspC_2.
  Phosphoenolpyruvate <=> Pyruvate. Nucleoside triphosphate + Pyruvate <=> NDP + Phosphoenolpyruvate (R02320, EC 2.7.1.40). Catalysed by pyruvate kinase: pykA_2.
  Oxaloacetate <=> Pyruvate. Oxaloacetate + 2 Sodium cation <=> Pyruvate + CO2 + 2 Sodium cation (R12212, EC 7.2.4.2). Catalysed by oxaloacetate decarboxylase (Na+ extruding) subunit alpha: oadA_1 (NCTC8284_00505); carboxybiotin decarboxylase: oadB (NCTC8284_00504).
  Glyoxylate <=> Glycolate. Glycolate + NAD+ <=> Glyoxylate + NADH + H+ (R00717, EC 1.1.1.29). Catalysed by glycerate dehydrogenase: NCTC8284_01949.
  2-Oxoglutarate <=> Succinyl-CoA. 2-Oxoglutarate + CoA + NAD+ <=> Succinyl-CoA + CO2 + NADH + H+ (R08549, EC 1.2.1.105). Catalysed by dihydrolipoyl dehydrogenase: lpd; 2-oxoglutarate dehydrogenase E2 component (dihydrolipoamide succinyltransferase): sucB_2.
  (S)-Methylmalonate semialdehyde <=> Propanoyl-CoA. (S)-Methylmalonate semialdehyde + CoA + NAD+ <=> Propanoyl-CoA + CO2 + NADH + H+ (R00935, EC 1.2.1.27). Catalysed by malonate-semialdehyde dehydrogenase (acetylating) / methylmalonate-semialdehyde dehydrogenase: hpcC_3.
  (S)-Methylmalonate semialdehyde <=> Methylmalonate. (S)-Methylmalonate semialdehyde + NAD+ + H2O <=> Methylmalonate + NADH + H+ (R03869, EC 1.2.1.3). Catalysed by aldehyde dehydrogenase (NAD+): hpcC_2.
  Itaconate <=> Itaconyl-CoA. ATP + Itaconate + CoA <=> ADP + Orthophosphate + Itaconyl-CoA (R02404, EC 6.2.1.5). Catalysed by succinyl-CoA synthetase alpha subunit: sucD; succinyl-CoA synthetase beta subunit: sucC_1, sucC_2.
  Glycerone phosphate <=> Methylglyoxal. Glycerone phosphate <=> Methylglyoxal + Orthophosphate (R01016, EC 4.2.3.3). Catalysed by methylglyoxal synthase: mgsA (NCTC8284_02780).
  GTP <=> GMP. GTP + H2O <=> GMP + Diphosphate (R00426, EC 3.6.1.9). Catalysed by nucleoside triphosphate diphosphatase: mazG_1.
  GTP <=> Guanosine 3'-diphosphate 5'-triphosphate. ATP + GTP <=> AMP + Guanosine 3'-diphosphate 5'-triphosphate (R00429, EC 2.7.6.5). Catalysed by GTP pyrophosphokinase: relA_2 (NCTC8284_00703); GTP diphosphokinase / guanosine-3',5'-bis(diphosphate) 3'-diphosphatase: spoT_1 (NCTC8284_03353), spoT_2 (NCTC8284_03354).
  Guanosine 3'-diphosphate 5'-triphosphate <=> Guanosine 3',5'-bis(diphosphate). Guanosine 3'-diphosphate 5'-triphosphate + H2O <=> Guanosine 3',5'-bis(diphosphate) + Orthophosphate (R03409, EC 3.6.1.11, 3.6.1.40). Catalysed by exopolyphosphatase / guanosine-5'-triphosphate,3'-diphosphate pyrophosphatase: gppA_1 (NCTC8284_00296).
  Guanosine 3',5'-bis(diphosphate) <=> GDP. Guanosine 3',5'-bis(diphosphate) + H2O <=> GDP + Diphosphate (R00336, EC 3.1.7.2). Catalysed by GTP diphosphokinase / guanosine-3',5'-bis(diphosphate) 3'-diphosphatase: spoT_1, spoT_2.
  GDP <=> GTP. GTP + Pyruvate <=> GDP + Phosphoenolpyruvate (R00430, EC 2.7.1.40). Catalysed by pyruvate kinase: pykA_2.
  GTP <=> 3',5'-Cyclic GMP. GTP <=> 3',5'-Cyclic GMP + Diphosphate (R00434, EC 4.6.1.1). Catalysed by adenylate cyclase, class 1: cya_3 (NCTC8284_03879).
  Guanine <=> GMP. GMP + Diphosphate <=> Guanine + 5-Phospho-alpha-D-ribose 1-diphosphate (R01229, EC 2.4.2.22, 2.4.2.8). Catalysed by hypoxanthine phosphoribosyltransferase: hpt (NCTC8284_01574); xanthine phosphoribosyltransferase: gpt_1 (NCTC8284_00368).
  Xanthine <=> Xanthosine 5'-phosphate. Xanthosine 5'-phosphate + Diphosphate <=> Xanthine + 5-Phospho-alpha-D-ribose 1-diphosphate (R02142, EC 2.4.2.22, 2.4.2.8). Catalysed by hypoxanthine phosphoribosyltransferase: hpt; xanthine phosphoribosyltransferase: gpt_1.
  Xanthosine 5'-phosphate <=> Xanthosine. Xanthosine 5'-phosphate + H2O <=> Xanthosine + Orthophosphate (R02719, EC 3.1.3.5). Catalysed by 5'/3'-nucleotidase: surE; 5'-nucleotidase / UDP-sugar diphosphatase: ushA_1.
  Xanthosine <=> Xanthine. Xanthosine + Orthophosphate <=> Xanthine + alpha-D-Ribose 1-phosphate (R02297, EC 2.4.2.1). Catalysed by purine-nucleoside phosphorylase: deoD.
  dGTP <=> dGMP. dGTP + H2O <=> dGMP + Diphosphate (R01855, EC 3.6.1.-). Catalysed by XTP/dITP diphosphohydrolase: NCTC8284_03495.
  dGTP <=> Deoxyguanosine. dGTP + H2O <=> Deoxyguanosine + Triphosphate (R01856, EC 3.1.5.1). Catalysed by dGTPase: dgt_2 (NCTC8284_02142).
  Deoxyguanosine <=> dGMP. dGMP + H2O <=> Deoxyguanosine + Orthophosphate (R01968, EC 3.1.3.5, 3.1.3.89). Catalysed by 5'/3'-nucleotidase: surE; 5'-deoxynucleotidase: yfbR_1 (NCTC8284_02661); 5'-nucleotidase / UDP-sugar diphosphatase: ushA_1.
  Deoxyguanosine <=> Guanine. Deoxyguanosine + Orthophosphate <=> Guanine + 2-Deoxy-D-ribose 1-phosphate (R01969, EC 2.4.2.1). Catalysed by purine-nucleoside phosphorylase: deoD.
  GTP <=> dGTP. GTP + Formate <=> dGTP + CO2 + H2O (R11633, EC 1.1.98.6). Catalysed by ribonucleoside-triphosphate reductase (formate): nrdD_1 (NCTC8284_03204).
  Dihydrofolate <=> Folate. Dihydrofolate + NAD+ <=> Folate + NADH + H+ (R02235, EC 1.5.1.3). Catalysed by dihydrofolate reductase: folA.
  Folate <=> Tetrahydrofolate. Tetrahydrofolate + 2 NAD+ <=> Folate + 2 NADH + 2 H+ (R00937, EC 1.5.1.3). Catalysed by dihydrofolate reductase: folA.
  Tetrahydrofolate <=> 10-Formyltetrahydrofolate. 10-Formyltetrahydrofolate + H2O <=> Formate + Tetrahydrofolate (R00944, EC 3.5.1.10). Catalysed by formyltetrahydrofolate deformylase: purU (NCTC8284_01657).
  Folinic acid <=> 5,10-Methenyltetrahydrofolate. ATP + Folinic acid + H+ <=> ADP + Orthophosphate + 5,10-Methenyltetrahydrofolate (R02301, EC 6.3.3.2). Catalysed by 5-formyltetrahydrofolate cyclo-ligase: NCTC8284_03665, NCTC8284_03666.
  Tetrahydrofolate <=> 10-Formyltetrahydrofolate. L-Methionyl-tRNA + 10-Formyltetrahydrofolate <=> Tetrahydrofolate + N-Formylmethionyl-tRNA (R03940, EC 2.1.2.9). Catalysed by methionyl-tRNA formyltransferase: fmt (NCTC8284_00378).
  Tetrahydrofolate <=> 5,10-Methenyltetrahydrofolate. 5'-Phosphoribosylglycinamide + 5,10-Methenyltetrahydrofolate + H2O <=> 5'-Phosphoribosyl-N-formylglycinamide + Tetrahydrofolate (R04326, EC 2.1.2.2). Catalysed by phosphoribosylglycinamide formyltransferase 1: purN.
  Folate <=> Tetrahydrofolate. Tetrahydrofolate + 2 NADP+ <=> Folate + 2 NADPH + 2 H+ (R00940, EC 1.5.1.3). Catalysed by dihydrofolate reductase: folA.
  Dihydrofolate <=> Folate. Dihydrofolate + NADP+ <=> Folate + NADPH + H+ (R02236, EC 1.5.1.3). Catalysed by dihydrofolate reductase: folA.
  Thiosulfate <=> Sulfite. Thiosulfate + Cyanide ion <=> Sulfite + Thiocyanate (R01931, EC 2.8.1.1). Catalysed by thiosulfate sulfurtransferase: glpE (NCTC8284_00325).
  Adenosine <=> Adenine. Adenosine + Orthophosphate <=> Adenine + alpha-D-Ribose 1-phosphate (R01561, EC 2.4.2.1). Catalysed by purine-nucleoside phosphorylase: deoD; purine-nucleoside/S-methyl-5'-thioadenosine phosphorylase / adenosine deaminase: yfiH.
  AMP <=> Adenine. AMP + Diphosphate <=> Adenine + 5-Phospho-alpha-D-ribose 1-diphosphate (R00190, EC 2.4.2.7). Catalysed by adenine phosphoribosyltransferase: apt (NCTC8284_02772).
  ATP <=> AMP. ATP + H2O <=> AMP + Diphosphate (R00087, EC 3.6.1.9). Catalysed by nucleoside triphosphate diphosphatase: mazG_1.
  ATP <=> 3',5'-Cyclic AMP. ATP <=> 3',5'-Cyclic AMP + Diphosphate (R00089, EC 4.6.1.1). Catalysed by adenylate cyclase, class 1: cya_3.
  3',5'-Cyclic AMP <=> AMP. 3',5'-Cyclic AMP + H2O <=> AMP (R00191, EC 3.1.4.53). Catalysed by 3',5'-cyclic-AMP phosphodiesterase: icc (NCTC8284_03183).
  dATP <=> dADP. dATP + Pyruvate <=> dADP + Phosphoenolpyruvate (R01138, EC 2.7.1.40). Catalysed by pyruvate kinase: pykA_2.
  dADP <=> dAMP. ATP + dAMP <=> ADP + dADP (R01547, EC 2.7.4.3). Catalysed by adenylate kinase: adk_1.
  dAMP <=> Deoxyadenosine. dAMP + H2O <=> Deoxyadenosine + Orthophosphate (R02088, EC 3.1.3.5, 3.1.3.89). Catalysed by 5'/3'-nucleotidase: surE; 5'-deoxynucleotidase: yfbR_1; 5'-nucleotidase / UDP-sugar diphosphatase: ushA_1.
  Deoxyadenosine <=> Adenine. Deoxyadenosine + Orthophosphate <=> Adenine + 2-Deoxy-D-ribose 1-phosphate (R02557, EC 2.4.2.1). Catalysed by purine-nucleoside phosphorylase: deoD.
  ATP <=> dATP. ATP + Formate <=> dATP + CO2 + H2O (R11634, EC 1.1.98.6). Catalysed by ribonucleoside-triphosphate reductase (formate): nrdD_1.
  1-(5'-Phosphoribosyl)-5-amino-4-imidazolecarboxamide <=> 5-Amino-4-imidazolecarboxyamide. 1-(5'-Phosphoribosyl)-5-amino-4-imidazolecarboxamide + Diphosphate <=> 5-Amino-4-imidazolecarboxyamide + 5-Phospho-alpha-D-ribose 1-diphosphate (R04378, EC 2.4.2.7). Catalysed by adenine phosphoribosyltransferase: apt.
  Hypoxanthine <=> Deoxyinosine. Deoxyinosine + Orthophosphate <=> Hypoxanthine + 2-Deoxy-D-ribose 1-phosphate (R02748, EC 2.4.2.1). Catalysed by purine-nucleoside phosphorylase: deoD.
  IMP <=> Hypoxanthine. IMP + Diphosphate <=> Hypoxanthine + 5-Phospho-alpha-D-ribose 1-diphosphate (R01132, EC 2.4.2.8). Catalysed by hypoxanthine phosphoribosyltransferase: hpt.
  Dimethylallyl diphosphate <=> tRNA containing 6-isopentenyladenosine. Dimethylallyl diphosphate + tRNA adenine <=> Diphosphate + tRNA containing 6-isopentenyladenosine (R01122, EC 2.5.1.75). Catalysed by tRNA dimethylallyltransferase: miaA (NCTC8284_02911).
  3-Methyl-2-oxobutanoic acid <=> L-Valine. L-Valine + Pyruvate <=> 3-Methyl-2-oxobutanoic acid + L-Alanine (R01215, EC 2.6.1.66). Catalysed by alanine-synthesizing transaminase: NCTC8284_01147.
  2-Oxobutanoate <=> Propanoyl-CoA. 2-Oxobutanoate + CoA <=> Propanoyl-CoA + Formate (R06987, EC 2.3.1.54). Catalysed by formate C-acetyltransferase: pflB_1.
  alpha-D-Glucose <=> D-Fructose (R00878, EC 5.3.1.5). Catalysed by xylose isomerase: xylA (NCTC8284_00645).
  D-Fructose <=> D-Fructose 6-phosphate. ATP + D-Fructose <=> ADP + D-Fructose 6-phosphate (R00760, EC 2.7.1.4). Catalysed by fructokinase: mak (NCTC8284_02125), scrK_1 (NCTC8284_02524).
  D-Fructose 1-phosphate <=> Glycerone phosphate. D-Fructose 1-phosphate <=> Glycerone phosphate + D-Glyceraldehyde (R02568, EC 4.1.2.13). Catalysed by fructose-bisphosphate aldolase, class II: fba.
  D-Fructose 1-phosphate <=> D-Fructose 1,6-bisphosphate. ATP + D-Fructose 1-phosphate <=> ADP + D-Fructose 1,6-bisphosphate (R13203, EC 2.7.1.56). Catalysed by 1-phosphofructokinase: fruK (NCTC8284_00267).
  D-Mannose <=> D-Mannose 6-phosphate. Protein N(pi)-phospho-L-histidine + D-Mannose <=> Protein histidine + D-Mannose 6-phosphate (R02630, EC 2.7.1.191). Catalysed by mannose PTS system EIIAB component: manX_2 (NCTC8284_02847); mannose PTS system EIIC component: manY (NCTC8284_02848); mannose PTS system EIID component: manZ_2 (NCTC8284_02850).
  D-Fructose <=> D-Fructose 1-phosphate. Protein N(pi)-phospho-L-histidine + D-Fructose <=> Protein histidine + D-Fructose 1-phosphate (R03232, EC 2.7.1.202). Catalysed by fructose PTS system EIIBC or EIIC component: fruA (NCTC8284_00269).
  alpha-D-Glucose 6-phosphate <=> alpha-D-Glucose. Protein N(pi)-phospho-L-histidine + D-Glucose <=> Protein histidine + alpha-D-Glucose 6-phosphate (R02738, EC 2.7.1.199). Catalysed by sugar PTS system EIIA component: crr_1 (NCTC8284_02894), crr_2 (NCTC8284_02895); glucose PTS system EIICB or EIICBA component: ptsG_4 (NCTC8284_03557), ptsG_5 (NCTC8284_03558).
  CTP <=> CMP. CTP + H2O <=> CMP + Diphosphate (R00515, EC 3.6.1.9). Catalysed by nucleoside triphosphate diphosphatase: mazG_1.
  CMP <=> Cytidine. CMP + H2O <=> Cytidine + Orthophosphate (R00511, EC 3.1.3.5). Catalysed by 5'/3'-nucleotidase: surE; 5'-nucleotidase / UDP-sugar diphosphatase: ushA_1.
  Cytidine <=> Uridine. Cytidine + H2O <=> Uridine + Ammonia (R01878, EC 3.5.4.5). Catalysed by cytidine deaminase: cdd (NCTC8284_02255).
  CMP <=> Cytidine. ATP + Cytidine <=> ADP + CMP (R00513, EC 2.7.1.48). Catalysed by uridine kinase: udk (NCTC8284_03211).
  CMP <=> Cytidine. UTP + Cytidine <=> UDP + CMP (R00516). Catalysed by uridine kinase: udk.
  CMP <=> Cytidine. GTP + Cytidine <=> GDP + CMP (R00517, EC 2.7.1.48). Catalysed by uridine kinase: udk.
  CMP <=> Cytidine. dATP + Cytidine <=> dADP + CMP (R01548). Catalysed by uridine kinase: udk.
  CMP <=> Cytidine. dGTP + Cytidine <=> dGDP + CMP (R02091). Catalysed by uridine kinase: udk.
  CMP <=> Cytidine. dCTP + Cytidine <=> dCDP + CMP (R02371). Catalysed by uridine kinase: udk.
  CMP <=> Cytidine. dUTP + Cytidine <=> dUDP + CMP (R02372). Catalysed by uridine kinase: udk.
  CDP <=> CMP. ATP + CMP <=> ADP + CDP (R00512, EC 2.7.4.25). Catalysed by CMP/dCMP kinase: cmk (NCTC8284_01679).
  dCTP <=> dUTP. dCTP + H2O <=> dUTP + Ammonia (R02325, EC 3.5.4.13). Catalysed by dCTP deaminase: dcd (NCTC8284_03212).
  dUDP <=> dUMP. ATP + dUMP <=> ADP + dUDP (R02098, EC 2.7.4.9). Catalysed by dTMP kinase: tmk.
  dUTP <=> UTP. UTP + Formate <=> dUTP + CO2 + H2O (R11635, EC 1.1.98.6). Catalysed by ribonucleoside-triphosphate reductase (formate): nrdD_1.
  CTP <=> dCTP. CTP + Formate <=> dCTP + CO2 + H2O (R11636, EC 1.1.98.6). Catalysed by ribonucleoside-triphosphate reductase (formate): nrdD_1.
  Glutaconyl-1-CoA <=> Crotonoyl-CoA. Glutaconyl-1-CoA <=> Crotonoyl-CoA + CO2 (R03028, EC 1.3.8.6, 7.2.4.5). Catalysed by carboxybiotin decarboxylase: oadB.
  L-Serine <=> Dehydroalanine. L-Serine <=> Dehydroalanine + H2O (R00590, EC 4.3.1.17). Catalysed by L-serine dehydratase: sdaA_1, sdaA_3.
  L-Serine <=> 5,10-Methylenetetrahydromethanopterin. L-Serine + 5,6,7,8-Tetrahydromethanopterin <=> 5,10-Methylenetetrahydromethanopterin + Glycine + H2O (R09099, EC 2.1.2.1). Catalysed by glycine hydroxymethyltransferase: glyA.
  Uroporphyrinogen I <=> Coproporphyrinogen I. Uroporphyrinogen I <=> Coproporphyrinogen I + 4 CO2 (R04972, EC 4.1.1.37). Catalysed by uroporphyrinogen decarboxylase: hemE.
  Hydroxyproline <=> L-1-Pyrroline-3-hydroxy-5-carboxylate. Hydroxyproline + NAD+ <=> L-1-Pyrroline-3-hydroxy-5-carboxylate + NADH + H+ (R03291, EC 1.5.1.2). Catalysed by pyrroline-5-carboxylate reductase: proC.
  Hydroxyproline <=> L-1-Pyrroline-3-hydroxy-5-carboxylate. Hydroxyproline + NADP+ <=> L-1-Pyrroline-3-hydroxy-5-carboxylate + NADPH + H+ (R03293, EC 1.5.1.2). Catalysed by pyrroline-5-carboxylate reductase: proC.
  UMP <=> UTP. UTP + H2O <=> UMP + Diphosphate (R00662, EC 3.6.1.9). Catalysed by nucleoside triphosphate diphosphatase: mazG_1.
  UMP <=> Uridine. UMP + H2O <=> Uridine + Orthophosphate (R00963, EC 3.1.3.5). Catalysed by 5'/3'-nucleotidase: surE; 5'-nucleotidase / UDP-sugar diphosphatase: ushA_1.
  UMP <=> Uracil. UMP + Diphosphate <=> Uracil + 5-Phospho-alpha-D-ribose 1-diphosphate (R00966, EC 2.4.2.9). Catalysed by uracil phosphoribosyltransferase: upp (NCTC8284_03379); pyrimidine operon attenuation protein / uracil phosphoribosyltransferase: pyrR (NCTC8284_00252).
  UMP <=> Uridine. UTP + Uridine <=> UDP + UMP (R00967). Catalysed by uridine kinase: udk.
  UMP <=> Uridine. GTP + Uridine <=> GDP + UMP (R00968, EC 2.7.1.48). Catalysed by uridine kinase: udk.
  UMP <=> Uridine. ITP + Uridine <=> IDP + UMP (R00970). Catalysed by uridine kinase: udk.
  UMP <=> Uridine. dGTP + Uridine <=> dGDP + UMP (R01880). Catalysed by uridine kinase: udk.
  UMP <=> Uridine. dTTP + Uridine <=> dTDP + UMP (R02097). Catalysed by uridine kinase: udk.
  UMP <=> Uridine. dCTP + Uridine <=> dCDP + UMP (R02327). Catalysed by uridine kinase: udk.
  UMP <=> Uridine. dUTP + Uridine <=> dUDP + UMP (R02332). Catalysed by uridine kinase: udk.
  Riboflavin <=> FMN. FMN + H2O <=> Riboflavin + Orthophosphate (R00548, EC 3.1.3.102). Catalysed by FMN hydrolase / 5-amino-6-(5-phospho-D-ribitylamino)uracil phosphatase: yigB.
  Thiamin diphosphate <=> Thiamin monophosphate. Thiamin diphosphate + H2O <=> Thiamin monophosphate + Orthophosphate (R00615, EC 3.6.1.-). Catalysed by ribosome biogenesis GTPase / thiamine phosphate phosphatase: rsgA_1, rsgA_2.
  Thiamin diphosphate <=> Thiamin triphosphate. Thiamin diphosphate + ADP <=> Thiamin triphosphate + AMP (R11319, EC 2.7.4.3). Catalysed by adenylate kinase: adk_1.
  Inositol 1-phosphate <=> myo-Inositol. Inositol 1-phosphate + H2O <=> myo-Inositol + Orthophosphate (R01185, EC 3.1.3.25). Catalysed by myo-inositol-1(or 4)-monophosphatase: suhB.
  myo-Inositol <=> 2,4,6/3,5-Pentahydroxycyclohexanone. myo-Inositol + NAD+ <=> 2,4,6/3,5-Pentahydroxycyclohexanone + NADH + H+ (R01183, EC 1.1.1.18). Catalysed by myo-inositol 2-dehydrogenase / D-chiro-inositol 1-dehydrogenase: ydgJ (NCTC8284_03560).
  2,4,6/3,5-Pentahydroxycyclohexanone <=> 3D-3,5/4-Trihydroxycyclohexane-1,2-dione. 2,4,6/3,5-Pentahydroxycyclohexanone <=> 3D-3,5/4-Trihydroxycyclohexane-1,2-dione + H2O (R02782, EC 4.2.1.44). Catalysed by inosose dehydratase: iolE (NCTC8284_03562).
  5-Deoxy-D-glucuronate <=> 2-Deoxy-5-keto-D-gluconic acid (R08503, EC 5.3.1.30). Catalysed by 5-deoxy-glucuronate isomerase: iolB (NCTC8284_03573).
  Menaquinone <=> Menaquinol. Menaquinone + H+ + NADH <=> Menaquinol + NAD+ (R02964, EC 1.6.5.2). Catalysed by NAD(P)H dehydrogenase (quinone): kefF (NCTC8284_02800).
  Links Ubiquinol and Ubiquinone. 2 Ubiquinol + Oxygen + 4 H+ <=> 2 Ubiquinone + 2 H2O + 4 H+ (R11325, EC 7.1.1.7). Catalysed by cytochrome bd ubiquinol oxidase subunit I: cydA_1 (NCTC8284_01303); cytochrome bd ubiquinol oxidase subunit II: cydB (NCTC8284_01305).
  meso-2,6-Diaminoheptanedioate <=> UDP-N-acetylmuramoyl-L-alanyl-gamma-D-glutamyl-meso-2,6-diaminopimelate. ATP + UDP-N-acetylmuramoyl-L-alanyl-D-glutamate + meso-2,6-Diaminoheptanedioate <=> ADP + Orthophosphate + UDP-N-acetylmuramoyl-L-alanyl-gamma-D-glutamyl-meso-2,6-diaminopimelate (R02788, EC 6.3.2.13). Catalysed by UDP-N-acetylmuramoyl-L-alanyl-D-glutamate--2,6-diaminopimelate ligase: murE_3 (NCTC8284_03154).
  UDP-N-acetylmuramoyl-L-alanyl-gamma-D-glutamyl-meso-2,6-diaminopimelate <=> UDP-N-acetylmuramoyl-L-alanyl-D-glutamyl-6-carboxy-L-lysyl-D-alanyl-D-alanine. ATP + UDP-N-acetylmuramoyl-L-alanyl-gamma-D-glutamyl-meso-2,6-diaminopimelate + D-Alanyl-D-alanine <=> ADP + Orthophosphate + UDP-N-acetylmuramoyl-L-alanyl-D-glutamyl-6-carboxy-L-lysyl-D-alanyl-D-alanine (R04617, EC 6.3.2.10). Catalysed by UDP-N-acetylmuramoyl-tripeptide--D-alanyl-D-alanine ligase: murF_2 (NCTC8284_03151).
  UDP-N-acetylmuramoyl-L-alanyl-D-glutamyl-6-carboxy-L-lysyl-D-alanyl-D-alanine <=> Undecaprenyl-diphospho-N-acetylmuramoyl-L-alanyl-D-glutamyl-meso-2,6-diaminopimeloyl-D-alanyl-D-alanine. UDP-N-acetylmuramoyl-L-alanyl-D-glutamyl-6-carboxy-L-lysyl-D-alanyl-D-alanine + di-trans,poly-cis-Undecaprenyl phosphate <=> UMP + Undecaprenyl-diphospho-N-acetylmuramoyl-L-alanyl-D-glutamyl-meso-2,6-diaminopimeloyl-D-alanyl-D-alanine (R05630, EC 2.7.8.13). Catalysed by phospho-N-acetylmuramoyl-pentapeptide-transferase: mraY_2 (NCTC8284_03149).
  Undecaprenyl-diphospho-N-acetylmuramoyl-L-alanyl-D-glutamyl-meso-2,6-diaminopimeloyl-D-alanyl-D-alanine <=> Undecaprenyl-diphospho-N-acetylmuramoyl-(N-acetylglucosamine)-L-alanyl-D-glutamyl-meso-2,6-diaminopimeloyl-D-alanyl-D-alanine. Undecaprenyl-diphospho-N-acetylmuramoyl-L-alanyl-D-glutamyl-meso-2,6-diaminopimeloyl-D-alanyl-D-alanine + UDP-N-acetyl-alpha-D-glucosamine <=> Undecaprenyl-diphospho-N-acetylmuramoyl-(N-acetylglucosamine)-L-alanyl-D-glutamyl-meso-2,6-diaminopimeloyl-D-alanyl-D-alanine + UDP (R05032, EC 2.4.1.227). Catalysed by UDP-N-acetylglucosamine--N-acetylmuramyl-(pentapeptide) pyrophosphoryl-undecaprenol N-acetylglucosamine transferase: murG_1 (NCTC8284_03143).
  UDP-glucose <=> D-Glucose 1-phosphate. UDP-glucose + H2O <=> UMP + D-Glucose 1-phosphate (R00287, EC 3.6.1.9). Catalysed by nucleoside triphosphate diphosphatase: mazG_1.
  alpha,alpha'-Trehalose 6-phosphate <=> D-Glucose. H2O + alpha,alpha'-Trehalose 6-phosphate <=> D-Glucose + D-Glucose 6-phosphate (R00837, EC 3.2.1.93). Catalysed by trehalose-6-phosphate hydrolase: treC_1 (NCTC8284_03254).
  D-Glucuronolactone <=> D-Glucarate. D-Glucuronolactone + NAD+ + 2 H2O <=> D-Glucarate + NADH + H+ (R02957, EC 1.2.1.3). Catalysed by aldehyde dehydrogenase (NAD+): hpcC_2.
  3-Dehydro-L-gulonate <=> (4R,5S)-4,5,6-Trihydroxy-2,3-dioxohexanoate. 3-Dehydro-L-gulonate + NAD+ <=> (4R,5S)-4,5,6-Trihydroxy-2,3-dioxohexanoate + NADH + H+ (R02637, EC 1.1.1.130). Catalysed by 3-dehydro-L-gulonate 2-dehydrogenase: dlgD_2 (NCTC8284_03314).
  3-Dehydro-L-gulonate <=> (4R,5S)-4,5,6-Trihydroxy-2,3-dioxohexanoate. 3-Dehydro-L-gulonate + NADP+ <=> (4R,5S)-4,5,6-Trihydroxy-2,3-dioxohexanoate + NADPH + H+ (R02639, EC 1.1.1.130). Catalysed by 3-dehydro-L-gulonate 2-dehydrogenase: dlgD_2.
  3-Dehydro-L-gulonate <=> 3-Dehydro-L-gulonate 6-phosphate. 3-Dehydro-L-gulonate + ATP <=> 3-Dehydro-L-gulonate 6-phosphate + ADP (R07127, EC 2.7.1.53). Catalysed by L-xylulokinase: lyx_2 (NCTC8284_03328).
  L-Xylulose <=> L-Xylulose 5-phosphate. ATP + L-Xylulose <=> ADP + L-Xylulose 5-phosphate (R01901, EC 2.7.1.53). Catalysed by L-xylulokinase: lyx_2.
  O-Succinyl-L-homoserine <=> 2-Oxobutanoate. O-Succinyl-L-homoserine + H2O <=> 2-Oxobutanoate + Succinate + Ammonia (R00999, EC 2.5.1.48). Catalysed by cystathionine gamma-synthase: metB_2.
  O-Succinyl-L-homoserine <=> L-Homocysteine. O-Succinyl-L-homoserine + Hydrogen sulfide <=> L-Homocysteine + Succinate (R01288, EC 2.5.1.48). Catalysed by cystathionine gamma-synthase: metB_2.
  Indole-3-acetaldehyde <=> Indole-3-acetate. Indole-3-acetaldehyde + NAD+ + H2O <=> Indole-3-acetate + NADH + H+ (R02678, EC 1.2.1.3). Catalysed by aldehyde dehydrogenase (NAD+): hpcC_2.
  3-Hydroxyanthranilate <=> Cinnavalininate. 2 3-Hydroxyanthranilate + 4 Oxygen <=> Cinnavalininate + 2 Superoxide + 2 Hydrogen peroxide + 2 H+ (R02670, EC 1.11.1.6). Catalysed by catalase: katA_2 (NCTC8284_02769).
  Nicotinate D-ribonucleotide <=> Deamino-NAD+. Deamino-NAD+ + H2O <=> AMP + Nicotinate D-ribonucleotide (R03004, EC 3.6.1.22, 3.6.1.9). Catalysed by NAD+ diphosphatase: nudC_1 (NCTC8284_00983); nucleoside triphosphate diphosphatase: mazG_1.
  Nicotinate D-ribonucleotide <=> Nicotinate D-ribonucleoside. Nicotinate D-ribonucleotide + H2O <=> Nicotinate D-ribonucleoside + Orthophosphate (R03346, EC 3.1.3.5). Catalysed by 5'/3'-nucleotidase: surE; 5'-nucleotidase / UDP-sugar diphosphatase: ushA_1.
